One subsystem of AGORA2 Escherichia coli P0299438 7, a genome-scale metabolic model of Escherichia coli P0299438 7, version 2.01: 33 reactions and 41 genes.

- Water + Salicin 6-phosphate -> 2-(Hydroxymethyl)phenol + D-Glucose 6-phosphate in the cytosol. 6-phospho-beta-glucosidase (EC 3.2.1.86), encoded by ECP02994387_RS03605 or ECP02994387_RS08105 or ECP02994387_RS15565.
- D-Glucose 6-phosphate <-> beta-D-glucose 6-phosphate in the cytosol. alpha-D-Glucose 6-phosphate ketol-isomerase (EC 5.3.1.9), encoded by ECP02994387_RS01725.
- beta-D-glucose 6-phosphate <-> D-Fructose 6-phosphate in the cytosol. beta-D-Glucose 6-phosphate ketol-isomerase (EC 5.3.1.9), encoded by ECP02994387_RS01725.
- ATP + D-Fructose 6-phosphate -> ADP + D-Fructose 1,6-bisphosphate + proton in the cytosol. Phosphofructokinase (EC 2.7.1.11), encoded by 1116042.3.1891_23.peg or 1116042.3.4552_22.peg.
- D-Fructose 1,6-bisphosphate <-> Dihydroxyacetone phosphate + Glyceraldehyde 3-phosphate in the cytosol. Fructose-Bisphosphate Aldolase (EC 4.1.2.13), encoded by 1116042.3.2464_4.peg or 1116042.3.3368_5.peg.
- Dihydroxyacetone phosphate <-> Glyceraldehyde 3-phosphate in the cytosol. Triose-Phosphate Isomerase (EC 5.3.1.1), encoded by 1116042.3.4555_45.peg.
- Glyceraldehyde 3-phosphate + Nicotinamide adenine dinucleotide + hydrogenphosphate <-> 3-Phospho-D-glyceroyl phosphate + proton + Nicotinamide adenine dinucleotide - reduced in the cytosol. Glyceraldehyde-3-Phosphate Dehydrogenase (EC 1.2.1.12, 1.2.1.59), encoded by 1116042.3.1589_11.peg.
- 3-Phospho-D-glyceroyl phosphate + Water -> 3-Phospho-D-glycerate + proton + hydrogenphosphate in the cytosol. Acylphosphatase (EC 3.6.1.7), encoded by ECP02994387_RS18260.
- 3-Phospho-D-glycerate + ATP <-> 3-Phospho-D-glyceroyl phosphate + ADP in the cytosol. Phosphoglycerate Kinase (EC 2.7.2.3), encoded by 1116042.3.3369_30.peg.
- D-Glycerate 2-phosphate <-> 3-Phospho-D-glycerate in the cytosol. Phosphoglycerate Mutase (EC 5.4.2.1, 5.4.2.11, 5.4.2.12), encoded by 1116042.3.2809_33.peg or 1116042.3.5079_33.peg.
- D-Fructose 1,6-bisphosphate + Water -> D-Fructose 6-phosphate + hydrogenphosphate in the cytosol. Fructose-Bisphosphatase (EC 3.1.3.11), encoded by 1116042.3.2029_8.peg or 1116042.3.3378_10.peg or 1116042.3.4561_10.peg.
- D-Glucose 6-phosphate <-> D-Fructose 6-phosphate in the cytosol. Glucose-6-Phosphate Isomerase (EC 5.3.1.9), encoded by 1116042.3.4706_27.peg.
- beta D-Glucose 1-phosphate <-> beta-D-glucose 6-phosphate in the cytosol. phosphoglucomutase (EC 5.4.2.2), encoded by ECP02994387_RS16475.
- D-Glucose 1-phosphate <-> D-Glucose 6-phosphate in the cytosol. Phosphoglucomutase (EC 5.4.2.2, 5.4.2.5, 5.4.2.8), encoded by ECP02994387_RS19800.
- Water + Salicin 6-phosphate -> 2-(Hydroxymethyl)phenol + beta-D-glucose 6-phosphate in the cytosol. Salicin 6 phosphate glucohydrolase (EC 3.2.1.86), encoded by ECP02994387_RS09070 or (ECP02994387_RS15565 or ECP02994387_RS08105 or ECP02994387_RS03605).
- Arbutin 6-phosphate + Water -> D-Glucose 6-phosphate + Hydroquinone in the cytosol. Arbutin 6-phosphate glucohydrolase (EC 3.2.1.86), encoded by ECP02994387_RS03605 or ECP02994387_RS08105 or ECP02994387_RS15565.
- Arbutin 6-phosphate + Water -> beta-D-glucose 6-phosphate + Hydroquinone in the cytosol. Arbutin 6-phosphate glucohydrolase (EC 3.2.1.86), encoded by ECP02994387_RS09070 or (ECP02994387_RS08105 or ECP02994387_RS15565 or ECP02994387_RS03605).
- Acetate + ATP + Coenzyme A -> Acetyl-CoA + AMP + Diphosphate in the cytosol. Acetyl Coenzyme A Synthetase (EC 6.2.1.1), encoded by ECP02994387_RS01505.
- S-Acetyldihydrolipoamide + Coenzyme A <-> Acetyl-CoA + dihydrolipoamide in the cytosol. pyruvate dehydrogenase (dihydrolipoamide) reversible (EC 2.3.1.12), encoded by ECP02994387_RS22335.
- dihydrolipoamide + Nicotinamide adenine dinucleotide -> proton + lipoamide + Nicotinamide adenine dinucleotide - reduced in the cytosol. pyruvate dehydrogenase (dihydrolipoamide dehydrogenase) (EC 1.8.1.4), encoded by ECP02994387_RS22330 or ECP02994387_RS22330 or ECP02994387_RS21385.
- Ethanol + Nicotinamide adenine dinucleotide <-> Acetaldehyde + proton + Nicotinamide adenine dinucleotide - reduced in the cytosol. alcohol dehydrogenase (ethanol) (EC 1.1.1.1, 1.1.1.71), encoded by ECP02994387_RS15885 or ECP02994387_RS14285 or ECP02994387_RS04335 or ECP02994387_RS16910 or ECP02994387_RS21270.
- 6-Phospho-beta-D-glucosyl-(1,4)-D-glucose + Water -> D-Glucose 6-phosphate + D-glucose in the cytosol. 6-phospho-beta-glucosidase (EC 3.2.1.86), encoded by ECP02994387_RS15565 or ECP02994387_RS08105 or ECP02994387_RS03605.
- beta D-glucose <-> D-glucose in the cytosol. aldose 1-epimerase (glucose), reversible (EC 5.1.3.3), encoded by ECP02994387_RS10530.
- ATP + D-glucose -> ADP + D-Glucose 6-phosphate + proton in the cytosol. Hexokinase (D-Glucose:ATP) (EC 2.7.1.1, 2.7.1.2), encoded by ECP02994387_RS10645.
- D-Glycerate 2-phosphate <-> Water + Phosphoenolpyruvate in the cytosol. Enolase (EC 4.2.1.11), encoded by 1116042.3.3209_3.peg.
- ADP + proton + Phosphoenolpyruvate -> ATP + Pyruvate in the cytosol. Pyruvate Kinase (EC 2.7.1.40), encoded by 1116042.3.1841_36.peg or 1116042.3.2119_36.peg.
- L-lactate + Nicotinamide adenine dinucleotide <-> proton + Nicotinamide adenine dinucleotide - reduced + Pyruvate in the cytosol. L-Lactate Dehydrogenase (EC 1.1.1.27), encoded by ECP02994387_RS04245.
- ATP + Water + Pyruvate -> AMP + 2 proton + Phosphoenolpyruvate + hydrogenphosphate in the cytosol. phosphoenolpyruvate synthase (EC 2.7.9.2), encoded by ECP02994387_RS14865.
- ATP + D-Fructose 1-phosphate -> ADP + D-Fructose 1,6-bisphosphate + proton in the cytosol. fructose-1-phosphate kinase (EC 2.7.1.56), encoded by ECP02994387_RS11820 and unknown gene.
- D-Glucose 1-phosphate + Water -> D-glucose + hydrogenphosphate in the cytosol. Glucose-1-phosphatase, irreversible, encoded by ECP02994387_RS18095.
- ATP + D-Glucose 1-phosphate + proton -> ADP alpha-D-glucoside(2-) + Diphosphate in the cytosol. glucose-1-phosphate adenylyltransferase (EC 2.7.7.27), encoded by unknown gene and ECP02994387_RS05185.
- ATP + beta D-glucose -> ADP + beta-D-glucose 6-phosphate + proton in the cytosol. ATPD-glucose 6-phosphotransferase (EC 2.7.1.1), encoded by ECP02994387_RS10645.
- ATP + D-Tagatose 6-phosphate -> ADP + proton + D-Tagatose 1,6-biphosphate in the cytosol. Phosphofructokinase (EC 2.7.1.11), encoded by (unknown gene and ECP02994387_RS11820) or ECP02994387_RS02450.

Genes: ECP02994387_RS03605, ECP02994387_RS08105, ECP02994387_RS15565, ECP02994387_RS09070, ECP02994387_RS01505, ECP02994387_RS18260, ECP02994387_RS15885, ECP02994387_RS14285, ECP02994387_RS04335, ECP02994387_RS16910, ECP02994387_RS21270, 1116042.3.3209_3.peg, 1116042.3.2464_4.peg, 1116042.3.3368_5.peg, 1116042.3.2029_8.peg, 1116042.3.3378_10.peg, 1116042.3.4561_10.peg, ECP02994387_RS11820, ECP02994387_RS18095, ECP02994387_RS01725, ECP02994387_RS10530, 1116042.3.1589_11.peg, ECP02994387_RS05185, ECP02994387_RS10645, ECP02994387_RS04245, ECP02994387_RS22335, ECP02994387_RS22330, ECP02994387_RS21385, 1116042.3.1891_23.peg, 1116042.3.4552_22.peg, ECP02994387_RS02450, 1116042.3.4706_27.peg, 1116042.3.3369_30.peg, 1116042.3.2809_33.peg, 1116042.3.5079_33.peg, ECP02994387_RS19800, ECP02994387_RS16475, ECP02994387_RS14865, 1116042.3.1841_36.peg, 1116042.3.2119_36.peg, 1116042.3.4555_45.peg

Subsystem: Glycolysis/gluconeogenesis